Glutathione metabolism in Exiguobacterium sibiricum (strain DSM 17290 / JCM 13490 / 255-15)
Subsystem of Path2Models BMID000000140514, a genome-scale metabolic model of Exiguobacterium sibiricum (strain DSM 17290 / JCM 13490 / 255-15). It holds 11 reactions and 8 genes.
The model assigns no subsystems; reactions are grouped by the KEGG pathway of their KEGG reaction, so a group may be only a fragment of its pathway. Arrows are two-way because the pipeline did not curate directions.

reaction | equation | compartment | EC | gene rule | PMID
6-phospho-D-gluconate:NADP+ 2-oxidoreductase (decarboxylating) | CO(2) + D-ribulose 5-phosphate(2-) + NADPH <-> 6-phosphonatooxy-D-gluconate + NADP(+) | intracellular | 1.1.1.-, 1.1.1.44 | gnd | -
Isocitrate:NADP+ oxidoreductase (decarboxylating) | CO(2) + 2-oxoglutarate + NADPH <-> NADP(+) + isocitrate(3-) | intracellular | 1.1.1.42 | icd | -
glutathione:NADP+ oxidoreductase | H(+) + glutathione disulfide(2-) + NADPH <-> NADP(+) + 2 glutathione | intracellular | 1.6.4.2, 1.8.1.7 | EXIG_RS11040 | -
glutathione:hydrogen-peroxide oxidoreductase | hydrogen peroxide + 2 glutathione <-> glutathione disulfide(2-) + 2 H2O | intracellular | 1.11.1.9 | EXIG_RS06665 or EXIG_RS12995 | -
gamma-L-glutamyl-L-cysteinyl-glycine:spermidine ligase (ADP-forming) | H(+) + glutathionylspermidinium(2+) + ADP + phosphate <-> spermidine(3+) + ATP + glutathione | intracellular | 6.3.1.8, 6.3.1.9 | EXIG_RS14870 | -
gamma-L-glutamyl-L-cysteinyl-glycine:spermidine amidase | spermidine(3+) + glutathione <-> glutathionylspermidinium(2+) + H2O | intracellular | 3.5.1.-, 3.5.1.78 | EXIG_RS14870 | -
S-adenosylmethioninamine:putrescine 3-aminopropyltransferase | H(+) + spermidine(3+) + 5'-S-methyl-5'-thioadenosine <-> putrescine + S-adenosylmethioninaminium | intracellular | 2.5.1.16 | speE | -
S-adenosylmethioninamine:spermidine 3-aminopropyltransferase | H(+) + 5'-S-methyl-5'-thioadenosine + spermine(4+) <-> spermidine(3+) + S-adenosylmethioninaminium | intracellular | 2.5.1.16, 2.5.1.22 | speE | -
S-adenosylmethioninamine:cadaverine 3-aminopropyltransferase | H(+) + 5'-S-methyl-5'-thioadenosine + aminopropylcadaverine <-> S-adenosylmethioninaminium + cadaverine | intracellular | 2.5.1.16 | speE | -
L-cysteinylglycine dipeptidase | H2O + L-cysteinylglycine <-> glycine + L-cysteine zwitterion | intracellular | 3.4.11.1, 3.4.11.2, 3.4.11.23, 3.4.13.-, 3.4.13.18, 3.4.13.3 | EXIG_RS11755 | -
R04951 | H2O + R-S-Cysteinylglycine <-> S-alkyl-L-cysteine + glycine | intracellular | 3.4.11.1, 3.4.11.2, 3.4.11.23, 3.4.13.- | EXIG_RS11755 | -

Genes: gnd, speE, EXIG_RS06665, EXIG_RS12995, icd, EXIG_RS14870, EXIG_RS11040, EXIG_RS11755